Pathway: Terpenoid backbone biosynthesis - Hydrogenophaga sp. YM1
KEGG pathway hyy00900
Organism: Hydrogenophaga sp. YM1 (Prokaryotes > Bacteria > Betaproteobacteria > Hydrogenophaga)
Derived from the reference map by orthology, which does not show that the pathway is active here.
Class: Metabolism > Metabolism of terpenoids and polyketides

Terpenoids, also known as isoprenoids, are a large class of natural products consisting of isoprene (C5) units. There are two biosynthetic pathways, the mevalonate pathway and the non-mevalonate pathway or the MEP/DOXP pathway, for the terpenoid building blocks: isopentenyl diphosphate (IPP) and dimethylallyl diphosphate (DMAPP). The action of prenyltransferases then generates higher-order building blocks: geranyl diphosphate (GPP), farsenyl diphosphate (FPP), and geranylgeranyl diphosphate (GGPP), which are the precursors of monoterpenoids (C10), sesquiterpenoids (C15), and diterpenoids (C20), respectively. Condensation of these building blocks gives rise to the precursors of sterols (C30) and carotenoids (C40). The MEP/DOXP pathway is absent in higher animals and fungi, but in green plants the MEP/DOXP and mevalonate pathways co-exist in separate cellular compartments. The MEP/DOXP pathway, operating in the plastids, is responsible for the formation of essential oil monoterpenes and linalyl acetate, some sesquiterpenes, diterpenes, and carotenoids and phytol. The mevalonate pathway, operating in the cytosol, gives rise to triterpenes, sterols, and most sesquiterpenes.

## C5 isoprenoid biosynthesis, non-mevalonate pathway (module M00096, partly present)
1. D-Glyceraldehyde 3-phosphate + Pyruvate <=> 1-Deoxy-D-xylulose 5-phosphate. Pyruvate + D-Glyceraldehyde 3-phosphate <=> 1-Deoxy-D-xylulose 5-phosphate + CO2 (R05636, EC 2.2.1.7). Catalysed by 1-deoxy-D-xylulose-5-phosphate synthase: dxs (JNX00_06820).
2. 1-Deoxy-D-xylulose 5-phosphate => 2-C-Methyl-D-erythritol 4-phosphate. 2-C-Methyl-D-erythritol 4-phosphate + NADP+ <=> 1-Deoxy-D-xylulose 5-phosphate + NADPH + H+ (R05688, EC 1.1.1.267). Catalysed by 1-deoxy-D-xylulose-5-phosphate reductoisomerase: JNX00_13835.
3. 2-C-Methyl-D-erythritol 4-phosphate => 4-(Cytidine 5'-diphospho)-2-C-methyl-D-erythritol. 2-C-Methyl-D-erythritol 4-phosphate + CTP <=> 4-(Cytidine 5'-diphospho)-2-C-methyl-D-erythritol + Diphosphate (R05633, EC 2.7.7.60). Catalysed by 2-C-methyl-D-erythritol 4-phosphate cytidylyltransferase: JNX00_13955.
4. 4-(Cytidine 5'-diphospho)-2-C-methyl-D-erythritol => 2-Phospho-4-(cytidine 5'-diphospho)-2-C-methyl-D-erythritol. 4-(Cytidine 5'-diphospho)-2-C-methyl-D-erythritol + ATP <=> 2-Phospho-4-(cytidine 5'-diphospho)-2-C-methyl-D-erythritol + ADP (R05634, EC 2.7.1.148). Catalysed by 4-diphosphocytidyl-2-C-methyl-D-erythritol kinase: ispE (JNX00_16360).
5. 2-Phospho-4-(cytidine 5'-diphospho)-2-C-methyl-D-erythritol => 2-C-Methyl-D-erythritol 2,4-cyclodiphosphate. 2-Phospho-4-(cytidine 5'-diphospho)-2-C-methyl-D-erythritol <=> 2-C-Methyl-D-erythritol 2,4-cyclodiphosphate + CMP (R05637, EC 4.6.1.12). Catalysed by 2-C-methyl-D-erythritol 2,4-cyclodiphosphate synthase: JNX00_13950.
6. 2-C-Methyl-D-erythritol 2,4-cyclodiphosphate => 1-Hydroxy-2-methyl-2-butenyl 4-diphosphate. 2-C-Methyl-D-erythritol 2,4-cyclodiphosphate + 2 Reduced ferredoxin <=> 1-Hydroxy-2-methyl-2-butenyl 4-diphosphate + H2O + 2 Oxidized ferredoxin (R08689, EC 1.17.7.1). Catalysed by (E)-4-hydroxy-3-methylbut-2-enyl-diphosphate synthase: ispG (JNX00_13565). Alternatively: 1-Hydroxy-2-methyl-2-butenyl 4-diphosphate + H2O + Oxidized flavodoxin <=> 2-C-Methyl-D-erythritol 2,4-cyclodiphosphate + Reduced flavodoxin (R10859, EC 1.17.7.3). Catalysed by (E)-4-hydroxy-3-methylbut-2-enyl-diphosphate synthase: ispG.
7. 1-Hydroxy-2-methyl-2-butenyl 4-diphosphate => Isopentenyl diphosphate. 1-Hydroxy-2-methyl-2-butenyl 4-diphosphate + 2 Reduced ferredoxin + 2 H+ <=> Isopentenyl diphosphate + 2 Oxidized ferredoxin + H2O (R05884, EC 1.17.7.4). Catalysed by 4-hydroxy-3-methylbut-2-en-1-yl diphosphate reductase: ispH (JNX00_05455).
8. Isopentenyl diphosphate <=> Dimethylallyl diphosphate. Reaction R01123. No gene is listed for this step.

## C10-C20 isoprenoid biosynthesis, bacteria (module M00364, partly present)
1. Dimethylallyl diphosphate + Isopentenyl diphosphate => Geranyl diphosphate. Dimethylallyl diphosphate + Isopentenyl diphosphate <=> Diphosphate + Geranyl diphosphate (R01658, EC 2.5.1.1). Catalysed by farnesyl diphosphate synthase: JNX00_06815.
2. Geranyl diphosphate + Isopentenyl diphosphate => trans,trans-Farnesyl diphosphate. Geranyl diphosphate + Isopentenyl diphosphate <=> Diphosphate + trans,trans-Farnesyl diphosphate (R02003, EC 2.5.1.10). Catalysed by farnesyl diphosphate synthase: JNX00_06815.
3. trans,trans-Farnesyl diphosphate + Isopentenyl diphosphate => Geranylgeranyl diphosphate. Reaction R02061. No gene is listed for this step.

## Further reactions
* Acetyl-CoA <=> Acetoacetyl-CoA. 2 Acetyl-CoA <=> CoA + Acetoacetyl-CoA (R00238, EC 2.3.1.16, 2.3.1.9). Catalysed by acetyl-CoA C-acetyltransferase: JNX00_02810, JNX00_07775, JNX00_12765, JNX00_13420, JNX00_14880, JNX00_20370, JNX00_20620, JNX00_20680, JNX00_12565.
* 1-Hydroxy-2-methyl-2-butenyl 4-diphosphate => Dimethylallyl diphosphate. Dimethylallyl diphosphate + 2 Oxidized ferredoxin + H2O <=> 1-Hydroxy-2-methyl-2-butenyl 4-diphosphate + 2 Reduced ferredoxin + 2 H+ (R08210, EC 1.17.7.4). Catalysed by 4-hydroxy-3-methylbut-2-en-1-yl diphosphate reductase: ispH.
* trans,trans-Farnesyl diphosphate => di-trans,poly-cis-Undecaprenyl diphosphate. trans,trans-Farnesyl diphosphate + 8 Isopentenyl diphosphate <=> di-trans,poly-cis-Undecaprenyl diphosphate + 8 Diphosphate (R06447, EC 2.5.1.31). Catalysed by undecaprenyl diphosphate synthase: uppS (JNX00_13845).
* trans,trans-Farnesyl diphosphate => all-trans-Octaprenyl diphosphate. trans,trans-Farnesyl diphosphate + 5 Isopentenyl diphosphate <=> all-trans-Octaprenyl diphosphate + 5 Diphosphate (R09248, EC 2.5.1.90). Catalysed by octaprenyl-diphosphate synthase: JNX00_05070.
* S-Farnesyl protein => Protein C-terminal S-farnesyl-L-cysteine. S-Farnesyl protein + H2O <=> Protein C-terminal S-farnesyl-L-cysteine + Peptide (R09845, EC 3.4.24.84). Catalysed by STE24 endopeptidase: JNX00_06480.

## Compounds on the reference map, across all species
Pyruvate; Acetyl-CoA; D-Glyceraldehyde 3-phosphate; Isopentenyl diphosphate; Dimethylallyl diphosphate; Acetoacetyl-CoA; Geranyl diphosphate; Geranylgeranyl diphosphate; (S)-3-Hydroxy-3-methylglutaryl-CoA; (R)-Mevalonate; trans,trans-Farnesyl diphosphate; (R)-5-Phosphomevalonate; (2E,6E)-Farnesol; (R)-5-Diphosphomevalonate; all-trans-Hexaprenyl diphosphate; cis-1,4-Polyisoprene; 2-trans,6-trans-Farnesal; all-trans-Nonaprenyl diphosphate; all-trans-Octaprenyl diphosphate; all-trans-Heptaprenyl diphosphate; all-trans-Pentaprenyl diphosphate; Protein C-terminal S-farnesyl-L-cysteine; di-trans,poly-cis-Undecaprenyl diphosphate; Protein C-terminal S-farnesyl-L-cysteine methyl ester; Phytyl diphosphate; ditrans,polycis-Polyprenyl diphosphate; Polyprenol; 2-C-Methyl-D-erythritol 4-phosphate; 4-(Cytidine 5'-diphospho)-2-C-methyl-D-erythritol; 2-Phospho-4-(cytidine 5'-diphospho)-2-C-methyl-D-erythritol; 1-Deoxy-D-xylulose 5-phosphate; 2-C-Methyl-D-erythritol 2,4-cyclodiphosphate; 1-Hydroxy-2-methyl-2-butenyl 4-diphosphate; Isoprene; 2-cis,6-trans-Farnesyl diphosphate; all-trans-Decaprenyl diphosphate; trans,octacis-Decaprenyl diphosphate; Farnesylcysteine; 2-cis,6-cis-Farnesyl diphosphate; tritrans,heptacis-Undecaprenyl diphosphate; trans,polycis-Polyprenyl diphosphate; S-Farnesyl protein; trans,trans-Farnesyl phosphate; Isopentenyl phosphate; (R)-Mevalonate 3-phosphate; (R)-Mevalonate 3,5-bisphosphate; trans-Anhydromevalonate 5-phosphate

## Related pathways
* Glycolysis / Gluconeogenesis; Ubiquinone and other terpenoid-quinone biosynthesis; Cysteine and methionine metabolism; Carotenoid biosynthesis
